AGORA2 Escherichia coli KTE2: Peptide metabolism
Organism: Escherichia coli KTE2
18 reactions and 10 genes.

1. Hydrolysis of L-alanyl-L-aspartate, EC 3.4.11.23
   L-alanyl-L-aspartate + H2O <-> L-alanine + L-aspartate  (cytosol)
   Genes: (WCA_RS16915 or WP_001018194.1) or WCA_RS18610 or WCA_RS04700 or WCA_RS11620 or WCA_RS16410 or WCA_RS12165 or (WP_000133560.1 or WCA_RS04060) or (WCA_RS18150 or WCA_RS12165)
   MetaNetX MNXR63966

2. Hydrolysis of L-alanyl-L-glutamine, EC 3.4.11.23
   L-alanyl-L-glutamine + H2O <-> L-alanine + L-glutamine  (cytosol)
   Genes: (WCA_RS16915 or WP_001018194.1) or WCA_RS18610 or WCA_RS04700 or WCA_RS11620 or WCA_RS16410 or WCA_RS12165 or (WCA_RS04060 or WP_000133560.1) or (WCA_RS18150 or WCA_RS12165)
   MetaNetX MNXR63967

3. Hydrolysis of L-alanyl-L-glutamate, EC 3.4.11.23
   L-alanyl-L-glutamate + H2O <-> L-alanine + L-glutamate  (cytosol)
   Genes: (WP_001018194.1 or WCA_RS16915) or WCA_RS18610 or WCA_RS04700 or WCA_RS11620 or WCA_RS16410 or WCA_RS12165 or (WP_000133560.1 or WCA_RS04060) or (WCA_RS18150 or WCA_RS12165)
   MetaNetX MNXR46338

4. Hydrolysis of L-alanylglycine, EC 3.4.11.23
   L-alanylglycine + H2O <-> L-alanine + Glycine  (cytosol)
   Genes: (WP_001018194.1 or WCA_RS16915) or WCA_RS18610 or WCA_RS04700 or WCA_RS11620 or WCA_RS16410 or WCA_RS12165 or (WCA_RS04060 or WP_000133560.1) or (WCA_RS18150 or WCA_RS12165)
   MetaNetX MNXR63968

5. Hydrolysis of L-alanyl-L-histidine, EC 3.4.11.23
   L-alanyl-L-histidine + H2O <-> L-alanine + L-histidine  (cytosol)
   Genes: (WP_001018194.1 or WCA_RS16915) or WCA_RS18610 or WCA_RS04700 or WCA_RS11620 or WCA_RS16410 or WCA_RS12165 or (WCA_RS04060 or WP_000133560.1) or (WCA_RS18150 or WCA_RS12165)
   MetaNetX MNXR63969

6. Hydrolysis of L-alanyl-L-leucine, EC 3.4.11.23
   L-alanyl-L-leucine + H2O <-> L-alanine + L-leucine  (cytosol)
   Genes: (WP_001018194.1 or WCA_RS16915) or WCA_RS18610 or WCA_RS04700 or WCA_RS11620 or WCA_RS16410 or WCA_RS12165 or (WCA_RS04060 or WP_000133560.1) or (WCA_RS12165 or WCA_RS18150)
   MetaNetX MNXR14387

7. Hydrolysis of L-alanyl-L-threonine, EC 3.4.11.23
   L-alanyl-L-threonine + H2O <-> L-alanine + L-threonine  (cytosol)
   Genes: (WP_001018194.1 or WCA_RS16915) or WCA_RS18610 or WCA_RS04700 or WCA_RS11620 or WCA_RS16410 or WCA_RS12165 or (WP_000133560.1 or WCA_RS04060) or (WCA_RS12165 or WCA_RS18150)
   MetaNetX MNXR80879

8. Hydrolysis of L-methionyl-L-alanine, EC 3.4.11.23
   H2O + L-methionyl-L-alanine <-> L-alanine + L-methionine  (cytosol)
   Genes: (WCA_RS16915 or WP_001018194.1) or WCA_RS18610 or WCA_RS04700 or WCA_RS11620 or WCA_RS16410 or WCA_RS12165 or (WCA_RS04060 or WP_000133560.1) or (WCA_RS18150 or WCA_RS12165)
   MetaNetX MNXR80876

9. Hydrolysis of Glycyl-L-methionine, EC 3.4.11.23
   Glycyl-L-methionine + H2O <-> Glycine + L-methionine  (cytosol)
   Genes: (WP_001018194.1 or WCA_RS16915) or WCA_RS18610 or WCA_RS04700 or WCA_RS11620 or WCA_RS16410 or WCA_RS12165 or (WCA_RS04060 or WP_000133560.1) or (WCA_RS18150 or WCA_RS12165)
   MetaNetX MNXR63965

10. Hydrolysis of Glycyl-L-asparagine, EC 3.4.11.23
   Glycyl-L-asparagine + H2O <-> L-asparagine + Glycine  (cytosol)
   Genes: (WCA_RS16915 or WP_001018194.1) or WCA_RS18610 or WCA_RS04700 or WCA_RS11620 or WCA_RS16410 or WCA_RS12165 or (WCA_RS04060 or WP_000133560.1) or (WCA_RS12165 or WCA_RS18150)
   MetaNetX MNXR63971

11. Hydrolysis of Glycyl-L-aspartate, EC 3.4.11.23
   Glycyl-L-aspartate + H2O <-> L-aspartate + Glycine  (cytosol)
   Genes: (WP_001018194.1 or WCA_RS16915) or WCA_RS18610 or WCA_RS04700 or WCA_RS11620 or WCA_RS16410 or WCA_RS12165 or (WP_000133560.1 or WCA_RS04060) or (WCA_RS18150 or WCA_RS12165)
   MetaNetX MNXR63975

12. Hydrolysis of Glycyl-L-glutamine, EC 3.4.11.23
   Glycyl-L-glutamine + H2O <-> L-glutamine + Glycine  (cytosol)
   Genes: (WCA_RS16915 or WP_001018194.1) or WCA_RS18610 or WCA_RS04700 or WCA_RS11620 or WCA_RS16410 or WCA_RS12165 or (WCA_RS04060 or WP_000133560.1) or (WCA_RS12165 or WCA_RS18150)
   MetaNetX MNXR63972

13. Hydrolysis of Glycyl-L-glutamate, EC 3.4.11.23
   Glycyl-L-glutamate + H2O <-> L-glutamate + Glycine  (cytosol)
   Genes: (WP_001018194.1 or WCA_RS16915) or WCA_RS18610 or WCA_RS04700 or WCA_RS11620 or WCA_RS16410 or WCA_RS12165 or (WP_000133560.1 or WCA_RS04060) or (WCA_RS12165 or WCA_RS18150)
   MetaNetX MNXR63973

14. Hydrolysis of Glycylleucine, EC 3.4.11.2
   Glycylleucine + H2O <-> Glycine + L-leucine  (cytosol)
   Genes: (WCA_RS16915 or WP_001018194.1) or WCA_RS18610 or WCA_RS04700 or WCA_RS11620 or WCA_RS16410 or WCA_RS12165 or (WP_000133560.1 or WCA_RS04060) or (WCA_RS18150 or WCA_RS12165)
   MetaNetX MNXR100349

15. Hydrolysis of Glycylphenylalanine, EC 3.4.11.2
   Glycylphenylalanine + H2O <-> Glycine + L-phenylalanine  (cytosol)
   Genes: (WCA_RS16915 or WP_001018194.1) or WCA_RS18610 or WCA_RS04700 or WCA_RS11620 or WCA_RS16410 or WCA_RS12165 or (WP_000133560.1 or WCA_RS04060) or (WCA_RS18150 or WCA_RS12165)
   MetaNetX MNXR100357

16. Hydrolysis of Prolylglycine, EC 3.4.13.18
   Glycylproline + H2O <-> Glycine + L-proline  (cytosol)
   Genes: (WP_001018194.1 or WCA_RS16915) or WCA_RS18610 or WCA_RS04700 or WCA_RS11620 or WCA_RS16410 or WCA_RS12165 or (WCA_RS04060 or WP_000133560.1) or (WCA_RS12165 or WCA_RS18150)
   MetaNetX MNXR100360

17. Hydrolysis of Glycyl-L-tyrosine, EC 3.4.11.23
   Glycyl-L-tyrosine + H2O <-> Glycine + L-tyrosine  (cytosol)
   Genes: (WP_001018194.1 or WCA_RS16915) or WCA_RS18610 or WCA_RS04700 or WCA_RS11620 or WCA_RS16410 or WCA_RS12165 or (WCA_RS04060 or WP_000133560.1) or (WCA_RS12165 or WCA_RS18150)
   MetaNetX MNXR29607

18. Gly-Cys aminopeptidase
   Gly-Cys + H2O -> L-cysteine + Glycine  (cytosol)
   Genes: (WP_001018194.1 or WCA_RS16915) or WCA_RS18610 or WCA_RS04700 or WCA_RS11620 or WCA_RS16410 or WCA_RS12165 or (WP_000133560.1 or WCA_RS04060) or (WCA_RS12165 or WCA_RS18150)
   MetaNetX MNXR29604

Genes: WCA_RS16915, WP_001018194.1, WCA_RS18610, WCA_RS04700, WCA_RS11620, WCA_RS16410, WCA_RS12165, WP_000133560.1, WCA_RS04060, WCA_RS18150